ModelinRefCondition_34hpp_c (bgoli/cbmpy-dev): Terpenoid backbone biosynthesis
Organism: an organism or community that the file does not name
3 reactions.
The model file names no subsystems; reactions are grouped by the subsystem or pathway that their identifiers have in BiGG, VMH, KEGG or MetaCyc, so a group may be only a fragment of its pathway.

1. 2C-methyl-D-erythritol 2,4 cyclodiphosphate dehydratase (MECDPDH_syn)
   NADPH + 2-C-methyl-D-erythritol 2,4-cyclodiphosphate => H2O + NADP+ + 1-hydroxy-2-methyl-2-(E)-butenyl 4-diphosphate  (cytosol)

2. 1-hydroxy-2-methyl-2-(E)-butenyl 4-diphosphate reductase (ipdp) (IPDPS_syn), EC 1.17.1.2
   H+ + NADPH + 1-hydroxy-2-methyl-2-(E)-butenyl 4-diphosphate => H2O + NADP+ + Isopentenyl diphosphate  (cytosol)

3. 1-hydroxy-2-methyl-2-(E)-butenyl 4-diphosphate reductase (dmpp) (DMPPS_syn), EC 1.17.1.2
   H+ + NADPH + 1-hydroxy-2-methyl-2-(E)-butenyl 4-diphosphate => H2O + NADP+ + Dimethylallyl diphosphate  (cytosol)